Glycine, serine and threonine metabolism in an organism or community that the file does not name
Subsystem of ectocyc_23_juillet_correct_with_REVERSE (sthiele/pyasp), a genome-scale metabolic model of an organism or community that the file does not name. It holds 3 reactions.
The model file names no subsystems; reactions are grouped by the subsystem or pathway that their identifiers have in BiGG, VMH, KEGG or MetaCyc, so a group may be only a fragment of its pathway.

- (1S,2R)-1-C-(indol-3-yl)glycerol 3-phosphate: C11H12NO6P + L-serine: C3H7NO3 <=> L-tryptophan: C11H12N2O2 + H2O: H2O + D-glyceraldehyde-3-phosphate: C3H5O6P in the CCO-CYTOSOL. L-Serine hydro-lyase (adding indoleglycerol-phosphate), no gene assigned.
- L(or D)-O-phosphoserine: C3H5NO6P + H2O: H2O + H+: H <=> (L) or (D)-serine: C3H7NO3 + phosphate: HO4P in the CCO-CYTOSOL. L-O-Phosphoserine phosphohydrolase, no gene assigned.
- L-cystathionine: C7H14N2O4S + H2O: H2O <=> H+: H + ammonia: H3N + 2-oxobutanoate: C4H5O3 + L-cysteine: C3H7NO2S in the CCO-CYTOSOL. L-Cystathionine Lysteine-lyase (deaminating), no gene assigned.